One subsystem of Lactobacillus delbrueckii subsp. bulgaricus strain Vib44 (Tjmoutinho/Lactobacillus), a genome-scale metabolic model of Lactobacillus delbrueckii subsp. bulgaricus: 4 reactions and 3 genes.
The model file names no subsystems; reactions are grouped by the subsystem or pathway that their identifiers have in BiGG, VMH, KEGG or MetaCyc, so a group may be only a fragment of its pathway.

- H2O + H+ + Cyromazine <=> NH3 + N-Cyclopropylammeline in the cytosol. rxn04779 (EC 3.5.4.-), encoded by 1585_._11_._peg_._292.
- H2O + H+ + N-Cyclopropylammeline <=> NH3 + N-Cyclopropylammelide in the cytosol. rxn04780 (EC 3.5.4.-), encoded by 1585_._11_._peg_._292.
- H2O + H+ + N-Cyclopropylammelide <=> Cyanuric acid + Cyclopropylamine in the cytosol. rxn04781 (EC 3.5.4.-), encoded by 1585_._11_._peg_._292.
- H2O + Biuret <=> NH3 + Allophanate in the cytosol. biuret amidohydrolase (EC 3.5.1.84), encoded by 1585_._11_._peg_._57 or 1585_._11_._peg_._728.

Genes: 1585_._11_._peg_._292, 1585_._11_._peg_._57, 1585_._11_._peg_._728

Subsystem: Atrazine degradation